Cardiolipin Biosynthesis CL(15:0/a-17:0/i-17:0/18:0) (SMP0300755, PW306398)

Organism: Mus musculus
Category: Metabolite Pathway / Metabolic
Propagated by homology from PW224427

Description
Cardiolipin (CL) is an important component of the inner mitochondrial membrane where it constitutes about 20% of the total lipid composition. It is essential for the optimal function of numerous enzymes that are involved in mitochondrial energy metabolism (Wikipedia). Cardiolipin biosynthesis occurs mainly in the mitochondria, but there also exists an alternative synthesis route for CDP-diacylglycerol that takes place in the endoplasmic reticulum. This second route may supplement this pathway. All membrane-localized enzymes are coloured dark green in the image. First, dihydroxyacetone phosphate (or glycerone phosphate) from glycolysis is used by the cytosolic enzyme glycerol-3-phosphate dehydrogenase [NAD(+)] to synthesize sn-glycerol 3-phosphate. Second, the mitochondrial outer membrane enzyme glycerol-3-phosphate acyltransferase esterifies an acyl-group to the sn-1 position of sn-glycerol 3-phosphate to form 1-acyl-sn-glycerol 3-phosphate (lysophosphatidic acid or LPA). Third, the enzyme 1-acyl-sn-glycerol-3-phosphate acyltransferase converts LPA into phosphatidic acid (PA or 1,2-diacyl-sn-glycerol 3-phosphate) by esterifying an acyl-group to the sn-2 position of the glycerol backbone. PA is then transferred to the inner mitochondrial membrane to continue cardiolipin synthesis. Fourth, magnesium-dependent phosphatidate cytidylyltransferase catalyzes the conversion of PA into CDP-diacylglycerol. Fifth, CDP-diacylglycerol--glycerol-3-phosphate 3-phosphatidyltransferase synthesizes phosphatidylglycerophosphate (PGP). Sixth, phosphatidylglycerophosphatase and protein-tyrosine phosphatase dephosphorylates PGP to form phosphatidylglycerol (PG). Last, cardiolipin synthase catalyzes the synthesis of cardiolipin by transferring a phosphatidyl group from a second CDP-diacylglycerol to PG. It requires a divalent metal cation cofactor.

Proteins
Glycerol-3-phosphate dehydrogenase [NAD(+)], cytoplasmic (Gpd1, P13707); Glycerol-3-phosphate dehydrogenase [NAD(+)], cytoplasmic (Gpd1, Q5DTS5); 1-Acyl-sn-glycerol-3-phosphate acyltransferase epsilon (Agpat5, Q9D1E8); 1-acyl-sn-glycerol-3-phosphate acyltransferase epsilon (Agpat5, Q8CGN6); Phosphatidate cytidylyltransferase 2 (Cds2, Q99L43); Phosphatidate cytidylyltransferase 2 (Cds2, Q6NSU1); CDP-diacylglycerol--glycerol-3-phosphate 3-phosphatidyltransferase, mitochondrial (Pgs1, Q8BHF7); CDP-diacylglycerol--glycerol-3-phosphate 3-phosphatidyltransferase, mitochondrial (Pgs1, Q8R4R7); Phosphatidylglycerophosphatase and protein-tyrosine phosphatase 1 (Ptpmt1, Q66GT5); Phosphatidylglycerophosphatase and protein-tyrosine phosphatase 1 (Ptpmt1, Q9D622); Glycerol-3-phosphate acyltransferase; Cardiolipin synthase

Genes in the diagram
Gpam, Crls1

Metabolites
CDP-DG(15:0/15:0); Coenzyme A; Cytidine monophosphate; Cytidine triphosphate; Dihydroxyacetone phosphate; Glycerol 3-phosphate; Hydrogen Ion; LysoPA(15:0/0:0); NAD; NADH; Oleoyl-CoA; PA(15:0/15:0); PG(16:0/16:0); PGP(15:0/15:0); Phosphate; Pyrophosphate; Tetradecanoyl-CoA ; Water

Reactions among these elements
1. Dihydroxyacetone phosphate + NADH => Glycerol 3-phosphate + NAD; catalysed by Glycerol-3-phosphate dehydrogenase [NAD(+)], cytoplasmic (Gpd1)
2. CDP-DG(15:0/15:0) + Glycerol 3-phosphate => PGP(15:0/15:0) + Cytidine monophosphate; catalysed by CDP-diacylglycerol--glycerol-3-phosphate 3-phosphatidyltransferase, mitochondrial

References
PMID 3027100, PMID 3755721, PMID 3015943, PMID 1721057, PMID 16682971, PMID 16141072